Pentose phosphate pathway in Bacteroides ovatus ATCC 8483
Subsystem of EMBL GEMs Bacteroides ovatus ATCC 8483, a genome-scale metabolic model of Bacteroides ovatus ATCC 8483. It holds 14 reactions and 13 genes.
The model file names no subsystems; reactions are grouped by the subsystem or pathway that their identifiers have in BiGG, VMH, KEGG or MetaCyc, so a group may be only a fragment of its pathway.

reaction | equation | compartment | EC | gene rule | PMID
Glucose 6-phosphate dehydrogenase | D-Glucose 6-phosphate + NADP+ ⇌ 6-phospho-D-glucono-1,5-lactone + H+ + NADPH | cytosol | 1.1.1.49 | zwf | -
6-phosphogluconolactonase | 6-phospho-D-glucono-1,5-lactone + H2O → 6-Phospho-D-gluconate + H+ | cytosol | 3.1.1.31 | pgl or Bovatus_RS22745 | -
6-phosphogluconate dehydratase | 6-Phospho-D-gluconate → 2-Dehydro-3-deoxy-D-gluconate 6-phosphate + H2O | cytosol | 4.2.1.12 | Bovatus_RS10295 | -
2-dehydro-3-deoxy-phosphogluconate aldolase | 2-Dehydro-3-deoxy-D-gluconate 6-phosphate → Glyceraldehyde 3-phosphate + Pyruvate | cytosol | 4.1.2.55 | Bovatus_RS06165 | -
Transaldolase | Glyceraldehyde 3-phosphate + Sedoheptulose 7-phosphate ⇌ D-Erythrose 4-phosphate + D-Fructose 6-phosphate | cytosol | 2.2.1.2 | fsa | -
Sedoheptulose 1,7-bisphosphate D-glyceraldehyde-3-phosphate-lyase | Sedoheptulose 1,7-bisphosphate ⇌ Dihydroxyacetone phosphate + D-Erythrose 4-phosphate | cytosol | 4.1.2.13 | - | -
Transketolase | D-Erythrose 4-phosphate + D-Xylulose 5-phosphate ⇌ D-Fructose 6-phosphate + Glyceraldehyde 3-phosphate | cytosol | 2.2.1.1 | Bovatus_RS00995 | -
Transketolase | Alpha-D-Ribose 5-phosphate + D-Xylulose 5-phosphate ⇌ Glyceraldehyde 3-phosphate + Sedoheptulose 7-phosphate | cytosol | 2.2.1.1 | Bovatus_RS00995 | -
Phosphofructokinase (s7p) | ATP + Sedoheptulose 7-phosphate → ADP + H+ + Sedoheptulose 1,7-bisphosphate | cytosol | 2.7.1.11 | Bovatus_RS16995 | -
Phosphogluconate dehydrogenase | 6-Phospho-D-gluconate + NADP+ → CO2 + NADPH + D-Ribulose 5-phosphate | cytosol | 1.1.1.44 | gnd | -
Ribulose 5-phosphate 3-epimerase | D-Ribulose 5-phosphate ⇌ D-Xylulose 5-phosphate | cytosol | 5.1.3.1 | rpe | -
Ribose-5-phosphate isomerase | Alpha-D-Ribose 5-phosphate ⇌ D-Ribulose 5-phosphate | cytosol | 5.3.1.6 | rpiB or rpiA | -
Glucose 6 phosphate isomerase | D-Glucose 6-phosphate ⇌ Beta D glucose 6 phosphate | cytosol | 5.3.1.9 | Bovatus_RS10660 | -
Beta-D-Glucose-6-phosphate NADP+ 1-oxoreductase | NADP+ + Beta D glucose 6 phosphate → 6-phospho-D-glucono-1,5-lactone + H+ + NADPH | cytosol | 1.1.1.49 | zwf | -